Tyrosine metabolism in Staphylococcus saprophyticus subsp saprophyticus ATCC 15305
Subsystem of AGORA2 Staphylococcus saprophyticus subsp saprophyticus ATCC 15305, a genome-scale metabolic model of Staphylococcus saprophyticus subsp saprophyticus ATCC 15305, version 2.01. It holds 4 reactions and 7 genes.

reaction | equation | compartment | EC | gene rule | PMID
34DHOXPEGOX: 3, 4-Dihydroxyphenylethyleneglycol:NAD+ Oxidoreductase | 3,4-Dihydroxymandelaldehyde + proton + Nicotinamide adenine dinucleotide - reduced ⇌ 3,4-Dihydroxyphenylethyleneglycol + Nicotinamide adenine dinucleotide | cytosol | 1.1.1.1 | g.966.peg.1188 or g.966.peg.240 | -
PPND: prephenate dehydrogenase | Nicotinamide adenine dinucleotide + Prephenate → 3-(4-hydroxyphenyl)pyruvate + Carbon dioxide + Nicotinamide adenine dinucleotide - reduced | cytosol | 1.3.1.12 | 342451.11.1389_15.peg | -
TYRTA: Tyrosine Transaminase | 2-Oxoglutarate + L-tyrosine ⇌ 3-(4-hydroxyphenyl)pyruvate + L-glutamate | cytosol | 2.6.1.1, 2.6.1.5, 2.6.1.57, 2.6.1.9 | 342451.11.1989_17.peg or 342451.11.433_20.peg or 342451.11.854_21.peg | -
PPND2: PrephenateNADP+ oxidoreductase(decarboxylating) | Nicotinamide adenine dinucleotide phosphate + Prephenate → 3-(4-hydroxyphenyl)pyruvate + Carbon dioxide + Nicotinamide adenine dinucleotide phosphate - reduced | cytosol | 1.3.1.13 | g.966.peg.808 | -